Cardiolipin Biosynthesis CL(13:0/13:0/a-21:0/a-25:0) (PW227010)

Organism: Homo sapiens
Category: Metabolic

Summary
Cardiolipin (CL) is an important component of the inner mitochondrial membrane where it constitutes about 20% of the total lipid composition. It is essential for the optimal function of numerous enzymes that are involved in mitochondrial energy metabolism (Wikipedia). Cardiolipin biosynthesis occurs mainly in the mitochondria, but there also exists an alternative synthesis route for CDP-diacylglycerol that takes place in the endoplasmic reticulum. This second route may supplement this pathway. All membrane-localized enzymes are coloured dark green in the image. First, dihydroxyacetone phosphate (or glycerone phosphate) from glycolysis is used by the cytosolic enzyme glycerol-3-phosphate dehydrogenase [NAD(+)] to synthesize sn-glycerol 3-phosphate. Second, the mitochondrial outer membrane enzyme glycerol-3-phosphate acyltransferase esterifies an acyl-group to the sn-1 position of sn-glycerol 3-phosphate to form 1-acyl-sn-glycerol 3-phosphate (lysophosphatidic acid or LPA). Third, the enzyme 1-acyl-sn-glycerol-3-phosphate acyltransferase converts LPA into phosphatidic acid (PA or 1,2-diacyl-sn-glycerol 3-phosphate) by esterifying an acyl-group to the sn-2 position of the glycerol backbone. PA is then transferred to the inner mitochondrial membrane to continue cardiolipin synthesis. Fourth, magnesium-dependent phosphatidate cytidylyltransferase catalyzes the conversion of PA into CDP-diacylglycerol. Fifth, CDP-diacylglycerol--glycerol-3-phosphate 3-phosphatidyltransferase synthesizes phosphatidylglycerophosphate (PGP). Sixth, phosphatidylglycerophosphatase and protein-tyrosine phosphatase dephosphorylates PGP to form phosphatidylglycerol (PG). Last, cardiolipin synthase catalyzes the synthesis of cardiolipin by transferring a phosphatidyl group from a second CDP-diacylglycerol to PG. It requires a divalent metal cation cofactor.

Reactions among these elements
1. Dihydroxyacetone phosphate + NADH => Glycerol 3-phosphate + NAD; enzyme: Glycerol-3-phosphate dehydrogenase [NAD(+)], cytoplasmic (GPD1)

Proteins
Glycerol-3-phosphate dehydrogenase [NAD(+)], cytoplasmic (GPD1, P21695); 1-Acyl-sn-glycerol-3-phosphate acyltransferase epsilon (AGPAT5, Q9NUQ2); Phosphatidate cytidylyltransferase 2 (CDS2, O95674); CDP-diacylglycerol--glycerol-3-phosphate 3-phosphatidyltransferase, mitochondrial (PGS1, Q32NB8); Phosphatidylglycerophosphatase and protein-tyrosine phosphatase 1 (PTPMT1, Q8WUK0); Cardiolipin synthase (CRLS1, Q9UJA2); Glycerol-3-phosphate acyltransferase

Genes in the diagram
GPAM

Metabolites
CDP-DG(a-21:0/a-25:0); Coenzyme A; Cytidine monophosphate; Cytidine triphosphate; Dihydroxyacetone phosphate; Glycerol 3-phosphate; Hydrogen Ion; NAD; NADH; PG(16:0/16:0); Phosphate; Pyrophosphate; Tridecanoyl-CoA; Water

References
PMID 16678169, PMID 21173190, PMID 22409430, PMID 18238778